One subsystem of Coprococcus_catus_GD7_fna_assembly_RAST_fbamodel_SEED_model (hzauzqy/Exogenous-Nutrients), a genome-scale metabolic model of Pseudocoprococcus catus: 3 reactions and 10 genes.
The model file names no subsystems; reactions are grouped by the subsystem or pathway that their identifiers have in BiGG, VMH, KEGG or MetaCyc, so a group may be only a fragment of its pathway.

1. acetaldehyde:NAD+ oxidoreductase (CoA-acetylating), EC 1.2.1.10
   CoA + NAD + Acetaldehyde ⇌ H+ + Acetyl-CoA + NADH  (cytosol_0)
   Genes: COBRAProtein22 or COBRAProtein24 or COBRAProtein23 or COBRAProtein22

2. (S)-3-hydroxyacyl-CoA:NAD+ oxidoreductase, EC 1.1.1.157, 1.1.1.35
   4 H+ + NAD + (3S)-3-Hydroxyadipyl-CoA ⇌ NADH + 3-Oxoadipyl-CoA  (cytosol_0)
   Genes: COBRAProtein111 or COBRAProtein112

3. L-Phenylalanine:2-oxoglutarate aminotransferase, EC 2.6.1.1, 2.6.1.5, 2.6.1.57
   2-Oxoglutarate + L-Phenylalanine ⇌ L-Glutamate + Phenylpyruvate  (cytosol_0)
   Genes: COBRAProtein448 or COBRAProtein214 or COBRAProtein450 or COBRAProtein449 or COBRAProtein448 or COBRAProtein447

Genes: COBRAProtein22, COBRAProtein24, COBRAProtein23, COBRAProtein111, COBRAProtein112, COBRAProtein448, COBRAProtein214, COBRAProtein450, COBRAProtein449, COBRAProtein447

Subsystem: Phenylalanine metabolism